L-cysteine degradation III in an organism or community that the file does not name
Subsystem of ecoli_k12 (kshitijtandon/fisabio-gapseq-workshop), a genome-scale metabolic model of an organism or community that the file does not name. It holds 3 reactions and 3 genes.

1. L-Cysteine:2-oxoglutarate aminotransferase (rxn00647_c0), EC 2.6.1.3
   2-Oxoglutarate + L-Cysteine ⇌ L-Glutamate + Mercaptopyruvate  (cytosol)
   Genes: NP_415448.1 or NP_418478.1

2. 3-mercaptopyruvate:cyanide sulfurtransferase (rxn02230_c0), EC 2.8.1.2
   Mercaptopyruvate + HCN ⇌ H+ + Pyruvate + Thiocyanate  (cytosol)
   Genes: NP_417016.4

3. Mercaptoethanol:cyanide sulfurtransferase (rxn03524_c0), EC 2.8.1.2
   HCN + Thioglycol ⇌ H+ + Ethanol + Thiocyanate  (cytosol)
   Genes: NP_417016.4

Genes: NP_415448.1, NP_418478.1, NP_417016.4